Phosphatidylinositol transfer protein alpha isoform (gene PITPNA, UniProt Q00169, HMDBP02524, locus 17p13.3); also called PI-TP-alpha, PtdIns transfer protein alpha, PtdInsTP alpha (part 7 of 10)

Organism: Homo sapiens

Associated metabolites:
PC(20:4(8Z,11Z,14Z,17Z)/22:6(4Z,8Z,10Z,13Z,16Z,19Z)-OH(7)); PC(20:4(8Z,11Z,14Z,17Z)/22:6(5Z,7Z,10Z,13Z,16Z,19Z)-OH(4)); PC(20:4(8Z,11Z,14Z,17Z)/22:6(5Z,8E,10Z,13Z,15E,19Z)-2OH(7S, 17S)); PC(20:4(8Z,11Z,14Z,17Z)/5-iso PGF2VI); PC(20:4(8Z,11Z,14Z,17Z)/6 keto-PGF1alpha); PC(20:4(8Z,11Z,14Z,17Z)/LTE4); PC(20:4(8Z,11Z,14Z,17Z)/PGD1); PC(20:4(8Z,11Z,14Z,17Z)/PGD2); PC(20:4(8Z,11Z,14Z,17Z)/PGE1); PC(20:4(8Z,11Z,14Z,17Z)/PGE2); PC(20:4(8Z,11Z,14Z,17Z)/PGF1alpha); PC(20:4(8Z,11Z,14Z,17Z)/PGF2alpha); PC(20:4(8Z,11Z,14Z,17Z)/PGJ2); PC(20:4(8Z,11Z,14Z,17Z)/TXB2); PC(20:5(5Z,8Z,10E,14Z,17Z)-OH(12)/14:0); PC(20:5(5Z,8Z,10E,14Z,17Z)-OH(12)/14:1(9Z)); PC(20:5(5Z,8Z,10E,14Z,17Z)-OH(12)/15:0); PC(20:5(5Z,8Z,10E,14Z,17Z)-OH(12)/16:0); PC(20:5(5Z,8Z,10E,14Z,17Z)-OH(12)/16:1(9Z)); PC(20:5(5Z,8Z,10E,14Z,17Z)-OH(12)/17:0); PC(20:5(5Z,8Z,10E,14Z,17Z)-OH(12)/18:0); PC(20:5(5Z,8Z,10E,14Z,17Z)-OH(12)/18:1(11Z)); PC(20:5(5Z,8Z,10E,14Z,17Z)-OH(12)/18:1(9Z)); PC(20:5(5Z,8Z,10E,14Z,17Z)-OH(12)/18:2(9Z,12Z)); PC(20:5(5Z,8Z,10E,14Z,17Z)-OH(12)/18:3(6Z,9Z,12Z)); PC(20:5(5Z,8Z,10E,14Z,17Z)-OH(12)/18:3(9Z,12Z,15Z)); PC(20:5(5Z,8Z,10E,14Z,17Z)-OH(12)/18:4(6Z,9Z,12Z,15Z)); PC(20:5(5Z,8Z,10E,14Z,17Z)-OH(12)/20:0); PC(20:5(5Z,8Z,10E,14Z,17Z)-OH(12)/20:1(11Z)); PC(20:5(5Z,8Z,10E,14Z,17Z)-OH(12)/20:2(11Z,14Z)); PC(20:5(5Z,8Z,10E,14Z,17Z)-OH(12)/20:3(5Z,8Z,11Z)); PC(20:5(5Z,8Z,10E,14Z,17Z)-OH(12)/20:3(8Z,11Z,14Z)); PC(20:5(5Z,8Z,10E,14Z,17Z)-OH(12)/20:4(5Z,8Z,11Z,14Z)); PC(20:5(5Z,8Z,10E,14Z,17Z)-OH(12)/20:4(8Z,11Z,14Z,17Z)); PC(20:5(5Z,8Z,10E,14Z,17Z)-OH(12)/20:5(5Z,8Z,11Z,14Z,17Z)); PC(20:5(5Z,8Z,10E,14Z,17Z)-OH(12)/22:0); PC(20:5(5Z,8Z,10E,14Z,17Z)-OH(12)/22:1(13Z)); PC(20:5(5Z,8Z,10E,14Z,17Z)-OH(12)/22:2(13Z,16Z)); PC(20:5(5Z,8Z,10E,14Z,17Z)-OH(12)/22:3(10Z,13Z,16Z)); PC(20:5(5Z,8Z,10E,14Z,17Z)-OH(12)/22:4(7Z,10Z,13Z,16Z)); PC(20:5(5Z,8Z,10E,14Z,17Z)-OH(12)/22:5(4Z,7Z,10Z,13Z,16Z)); PC(20:5(5Z,8Z,10E,14Z,17Z)-OH(12)/22:5(7Z,10Z,13Z,16Z,19Z)); PC(20:5(5Z,8Z,10E,14Z,17Z)-OH(12)/22:6(4Z,7Z,10Z,13Z,16Z,19Z)); PC(20:5(5Z,8Z,10E,14Z,17Z)-OH(12)/24:0); PC(20:5(5Z,8Z,10E,14Z,17Z)-OH(12)/24:1(15Z)); PC(20:5(5Z,8Z,10E,14Z,17Z)-OH(12)/2:0); PC(20:5(5Z,8Z,10E,14Z,17Z)-OH(12)/DiMe(11,3)); PC(20:5(5Z,8Z,10E,14Z,17Z)-OH(12)/DiMe(11,5)); PC(20:5(5Z,8Z,10E,14Z,17Z)-OH(12)/DiMe(13,5)); PC(20:5(5Z,8Z,10E,14Z,17Z)-OH(12)/DiMe(9,3)); PC(20:5(5Z,8Z,10E,14Z,17Z)-OH(12)/DiMe(9,5)); PC(20:5(5Z,8Z,10E,14Z,17Z)-OH(12)/P-16:0); PC(20:5(5Z,8Z,10E,14Z,17Z)-OH(12)/P-18:0); PC(20:5(5Z,8Z,10E,14Z,17Z)-OH(12)/P-18:1(11Z)); PC(20:5(5Z,8Z,10E,14Z,17Z)-OH(12)/P-18:1(9Z)); PC(20:5(5Z,8Z,11Z,14Z,16E)-OH(18)/14:0); PC(20:5(5Z,8Z,11Z,14Z,16E)-OH(18)/14:1(9Z)); PC(20:5(5Z,8Z,11Z,14Z,16E)-OH(18)/15:0); PC(20:5(5Z,8Z,11Z,14Z,16E)-OH(18)/16:0); PC(20:5(5Z,8Z,11Z,14Z,16E)-OH(18)/16:1(9Z)); PC(20:5(5Z,8Z,11Z,14Z,16E)-OH(18)/17:0); PC(20:5(5Z,8Z,11Z,14Z,16E)-OH(18)/18:0); PC(20:5(5Z,8Z,11Z,14Z,16E)-OH(18)/18:1(11Z)); PC(20:5(5Z,8Z,11Z,14Z,16E)-OH(18)/18:1(9Z)); PC(20:5(5Z,8Z,11Z,14Z,16E)-OH(18)/18:2(9Z,12Z)); PC(20:5(5Z,8Z,11Z,14Z,16E)-OH(18)/18:3(6Z,9Z,12Z)); PC(20:5(5Z,8Z,11Z,14Z,16E)-OH(18)/18:3(9Z,12Z,15Z)); PC(20:5(5Z,8Z,11Z,14Z,16E)-OH(18)/18:4(6Z,9Z,12Z,15Z)); PC(20:5(5Z,8Z,11Z,14Z,16E)-OH(18)/20:0); PC(20:5(5Z,8Z,11Z,14Z,16E)-OH(18)/20:1(11Z)); PC(20:5(5Z,8Z,11Z,14Z,16E)-OH(18)/20:2(11Z,14Z)); PC(20:5(5Z,8Z,11Z,14Z,16E)-OH(18)/20:3(5Z,8Z,11Z)); PC(20:5(5Z,8Z,11Z,14Z,16E)-OH(18)/20:3(8Z,11Z,14Z)); PC(20:5(5Z,8Z,11Z,14Z,16E)-OH(18)/20:4(5Z,8Z,11Z,14Z)); PC(20:5(5Z,8Z,11Z,14Z,16E)-OH(18)/20:4(8Z,11Z,14Z,17Z)); PC(20:5(5Z,8Z,11Z,14Z,16E)-OH(18)/20:5(5Z,8Z,11Z,14Z,17Z)); PC(20:5(5Z,8Z,11Z,14Z,16E)-OH(18)/22:0); PC(20:5(5Z,8Z,11Z,14Z,16E)-OH(18)/22:1(13Z)); PC(20:5(5Z,8Z,11Z,14Z,16E)-OH(18)/22:2(13Z,16Z)); PC(20:5(5Z,8Z,11Z,14Z,16E)-OH(18)/22:3(10Z,13Z,16Z)); PC(20:5(5Z,8Z,11Z,14Z,16E)-OH(18)/22:4(7Z,10Z,13Z,16Z)); PC(20:5(5Z,8Z,11Z,14Z,16E)-OH(18)/22:5(4Z,7Z,10Z,13Z,16Z)); PC(20:5(5Z,8Z,11Z,14Z,16E)-OH(18)/22:5(7Z,10Z,13Z,16Z,19Z)); PC(20:5(5Z,8Z,11Z,14Z,16E)-OH(18)/22:6(4Z,7Z,10Z,13Z,16Z,19Z)); PC(20:5(5Z,8Z,11Z,14Z,16E)-OH(18)/24:0); PC(20:5(5Z,8Z,11Z,14Z,16E)-OH(18)/24:1(15Z)); PC(20:5(5Z,8Z,11Z,14Z,16E)-OH(18)/2:0); PC(20:5(5Z,8Z,11Z,14Z,16E)-OH(18)/DiMe(11,3)); PC(20:5(5Z,8Z,11Z,14Z,16E)-OH(18)/DiMe(11,5)); PC(20:5(5Z,8Z,11Z,14Z,16E)-OH(18)/DiMe(13,5)); PC(20:5(5Z,8Z,11Z,14Z,16E)-OH(18)/DiMe(9,3)); PC(20:5(5Z,8Z,11Z,14Z,16E)-OH(18)/DiMe(9,5)); PC(20:5(5Z,8Z,11Z,14Z,16E)-OH(18)/P-16:0); PC(20:5(5Z,8Z,11Z,14Z,16E)-OH(18)/P-18:0); PC(20:5(5Z,8Z,11Z,14Z,16E)-OH(18)/P-18:1(11Z)); PC(20:5(5Z,8Z,11Z,14Z,16E)-OH(18)/P-18:1(9Z)); PC(20:5(5Z,8Z,11Z,14Z,16E)-OH(18R)/14:0); PC(20:5(5Z,8Z,11Z,14Z,16E)-OH(18R)/14:1(9Z)); PC(20:5(5Z,8Z,11Z,14Z,16E)-OH(18R)/15:0); PC(20:5(5Z,8Z,11Z,14Z,16E)-OH(18R)/16:0); PC(20:5(5Z,8Z,11Z,14Z,16E)-OH(18R)/16:1(9Z)); PC(20:5(5Z,8Z,11Z,14Z,16E)-OH(18R)/17:0); PC(20:5(5Z,8Z,11Z,14Z,16E)-OH(18R)/18:0); PC(20:5(5Z,8Z,11Z,14Z,16E)-OH(18R)/18:1(11Z)); PC(20:5(5Z,8Z,11Z,14Z,16E)-OH(18R)/18:1(9Z)); PC(20:5(5Z,8Z,11Z,14Z,16E)-OH(18R)/18:2(9Z,12Z)); PC(20:5(5Z,8Z,11Z,14Z,16E)-OH(18R)/18:3(6Z,9Z,12Z)); PC(20:5(5Z,8Z,11Z,14Z,16E)-OH(18R)/18:3(9Z,12Z,15Z)); PC(20:5(5Z,8Z,11Z,14Z,16E)-OH(18R)/18:4(6Z,9Z,12Z,15Z)); PC(20:5(5Z,8Z,11Z,14Z,16E)-OH(18R)/20:0); PC(20:5(5Z,8Z,11Z,14Z,16E)-OH(18R)/20:1(11Z)); PC(20:5(5Z,8Z,11Z,14Z,16E)-OH(18R)/20:2(11Z,14Z)); PC(20:5(5Z,8Z,11Z,14Z,16E)-OH(18R)/20:3(5Z,8Z,11Z)); PC(20:5(5Z,8Z,11Z,14Z,16E)-OH(18R)/20:3(8Z,11Z,14Z)); PC(20:5(5Z,8Z,11Z,14Z,16E)-OH(18R)/20:4(5Z,8Z,11Z,14Z)); PC(20:5(5Z,8Z,11Z,14Z,16E)-OH(18R)/20:4(8Z,11Z,14Z,17Z)); PC(20:5(5Z,8Z,11Z,14Z,16E)-OH(18R)/20:5(5Z,8Z,11Z,14Z,17Z)); PC(20:5(5Z,8Z,11Z,14Z,16E)-OH(18R)/22:0); PC(20:5(5Z,8Z,11Z,14Z,16E)-OH(18R)/22:1(13Z)); PC(20:5(5Z,8Z,11Z,14Z,16E)-OH(18R)/22:2(13Z,16Z)); PC(20:5(5Z,8Z,11Z,14Z,16E)-OH(18R)/22:3(10Z,13Z,16Z)); PC(20:5(5Z,8Z,11Z,14Z,16E)-OH(18R)/22:4(7Z,10Z,13Z,16Z)); PC(20:5(5Z,8Z,11Z,14Z,16E)-OH(18R)/22:5(4Z,7Z,10Z,13Z,16Z)); PC(20:5(5Z,8Z,11Z,14Z,16E)-OH(18R)/22:5(7Z,10Z,13Z,16Z,19Z)); PC(20:5(5Z,8Z,11Z,14Z,16E)-OH(18R)/22:6(4Z,7Z,10Z,13Z,16Z,19Z)); PC(20:5(5Z,8Z,11Z,14Z,16E)-OH(18R)/24:0); PC(20:5(5Z,8Z,11Z,14Z,16E)-OH(18R)/24:1(15Z)); PC(20:5(5Z,8Z,11Z,14Z,16E)-OH(18R)/2:0); PC(20:5(5Z,8Z,11Z,14Z,16E)-OH(18R)/DiMe(11,3)); PC(20:5(5Z,8Z,11Z,14Z,16E)-OH(18R)/DiMe(11,5)); PC(20:5(5Z,8Z,11Z,14Z,16E)-OH(18R)/DiMe(13,5)); PC(20:5(5Z,8Z,11Z,14Z,16E)-OH(18R)/DiMe(9,3)); PC(20:5(5Z,8Z,11Z,14Z,16E)-OH(18R)/DiMe(9,5)); PC(20:5(5Z,8Z,11Z,14Z,16E)-OH(18R)/P-16:0); PC(20:5(5Z,8Z,11Z,14Z,16E)-OH(18R)/P-18:0); PC(20:5(5Z,8Z,11Z,14Z,16E)-OH(18R)/P-18:1(11Z)); PC(20:5(5Z,8Z,11Z,14Z,16E)-OH(18R)/P-18:1(9Z)); PC(20:5(5Z,8Z,11Z,14Z,17Z)/18:1(12Z)-2OH(9,10)); PC(20:5(5Z,8Z,11Z,14Z,17Z)/18:1(12Z)-O(9S,10R)); PC(20:5(5Z,8Z,11Z,14Z,17Z)/18:1(9Z)-O(12,13)); PC(20:5(5Z,8Z,11Z,14Z,17Z)/18:2(10E,12Z)+=O(9)); PC(20:5(5Z,8Z,11Z,14Z,17Z)/18:2(9Z,11E)+=O(13)); PC(20:5(5Z,8Z,11Z,14Z,17Z)/18:3(10,12,15)-OH(9)); PC(20:5(5Z,8Z,11Z,14Z,17Z)/18:3(9,11,15)-OH(13)); PC(20:5(5Z,8Z,11Z,14Z,17Z)/20:3(5Z,11Z,14Z)-O(8,9)); PC(20:5(5Z,8Z,11Z,14Z,17Z)/20:3(5Z,8Z,11Z)-O(14R,15S)); PC(20:5(5Z,8Z,11Z,14Z,17Z)/20:3(5Z,8Z,14Z)-O(11S,12R)); PC(20:5(5Z,8Z,11Z,14Z,17Z)/20:3(6,8,11)-OH(5)); PC(20:5(5Z,8Z,11Z,14Z,17Z)/20:3(8Z,11Z,14Z)-2OH(5,6)); PC(20:5(5Z,8Z,11Z,14Z,17Z)/20:3(8Z,11Z,14Z)-O(5,6)); PC(20:5(5Z,8Z,11Z,14Z,17Z)/20:4(5E,8Z,12Z,14Z)-OH(11R)); PC(20:5(5Z,8Z,11Z,14Z,17Z)/20:4(5Z,7E,11Z,14Z)-OH(9)); PC(20:5(5Z,8Z,11Z,14Z,17Z)/20:4(5Z,8Z,10E,14Z)-OH(12S)); PC(20:5(5Z,8Z,11Z,14Z,17Z)/20:4(5Z,8Z,11Z,13E)+=O(15)); PC(20:5(5Z,8Z,11Z,14Z,17Z)/20:4(5Z,8Z,11Z,13E)-OH(15S)); PC(20:5(5Z,8Z,11Z,14Z,17Z)/20:4(5Z,8Z,11Z,14Z)-OH(16R)); PC(20:5(5Z,8Z,11Z,14Z,17Z)/20:4(5Z,8Z,11Z,14Z)-OH(17)); PC(20:5(5Z,8Z,11Z,14Z,17Z)/20:4(5Z,8Z,11Z,14Z)-OH(18R)); PC(20:5(5Z,8Z,11Z,14Z,17Z)/20:4(5Z,8Z,11Z,14Z)-OH(19S)); PC(20:5(5Z,8Z,11Z,14Z,17Z)/20:4(5Z,8Z,11Z,14Z)-OH(20)); PC(20:5(5Z,8Z,11Z,14Z,17Z)/20:4(6E,8Z,11Z,13E)-2OH(5S,15S)); PC(20:5(5Z,8Z,11Z,14Z,17Z)/20:4(6E,8Z,11Z,14Z)+=O(5)); PC(20:5(5Z,8Z,11Z,14Z,17Z)/20:4(6E,8Z,11Z,14Z)-OH(5S)); PC(20:5(5Z,8Z,11Z,14Z,17Z)/20:4(6Z,8E,10E,14Z)-2OH(5S,12R)); PC(20:5(5Z,8Z,11Z,14Z,17Z)/20:4(7E,9E,11Z,13E)-3OH(5S,6R,15S)); PC(20:5(5Z,8Z,11Z,14Z,17Z)/20:4(8Z,11Z,14Z,17Z)-2OH(5S,6R)); PC(20:5(5Z,8Z,11Z,14Z,17Z)/20:5(5Z,8Z,10E,14Z,17Z)-OH(12)); PC(20:5(5Z,8Z,11Z,14Z,17Z)/20:5(5Z,8Z,11Z,14Z,16E)-OH(18)); PC(20:5(5Z,8Z,11Z,14Z,17Z)/20:5(5Z,8Z,11Z,14Z,16E)-OH(18R)); PC(20:5(5Z,8Z,11Z,14Z,17Z)/20:5(6E,8Z,11Z,14Z,17Z)-OH(5)); PC(20:5(5Z,8Z,11Z,14Z,17Z)/20:5(7Z,9Z,11E,13E,17Z)-3OH(5,6,15)); PC(20:5(5Z,8Z,11Z,14Z,17Z)/22:5(4Z,7Z,10Z,13Z,19Z)-O(16,17)); PC(20:5(5Z,8Z,11Z,14Z,17Z)/22:6(4Z,7Z,10Z,12E,16Z,19Z)-OH(14)); PC(20:5(5Z,8Z,11Z,14Z,17Z)/22:6(4Z,7Z,10Z,13E,15E,19Z)-OH(17)); PC(20:5(5Z,8Z,11Z,14Z,17Z)/22:6(4Z,7Z,11E,13Z,15E,19Z)-2OH(10S,17)); PC(20:5(5Z,8Z,11Z,14Z,17Z)/22:6(4Z,8Z,10Z,13Z,16Z,19Z)-OH(7)); PC(20:5(5Z,8Z,11Z,14Z,17Z)/22:6(5Z,7Z,10Z,13Z,16Z,19Z)-OH(4)); PC(20:5(5Z,8Z,11Z,14Z,17Z)/22:6(5Z,8E,10Z,13Z,15E,19Z)-2OH(7S, 17S)); PC(20:5(5Z,8Z,11Z,14Z,17Z)/5-iso PGF2VI); PC(20:5(5Z,8Z,11Z,14Z,17Z)/6 keto-PGF1alpha); PC(20:5(5Z,8Z,11Z,14Z,17Z)/LTE4); PC(20:5(5Z,8Z,11Z,14Z,17Z)/PGD1); PC(20:5(5Z,8Z,11Z,14Z,17Z)/PGD2); PC(20:5(5Z,8Z,11Z,14Z,17Z)/PGE1); PC(20:5(5Z,8Z,11Z,14Z,17Z)/PGE2); PC(20:5(5Z,8Z,11Z,14Z,17Z)/PGF1alpha); PC(20:5(5Z,8Z,11Z,14Z,17Z)/PGF2alpha); PC(20:5(5Z,8Z,11Z,14Z,17Z)/PGJ2); PC(20:5(5Z,8Z,11Z,14Z,17Z)/TXB2); PC(20:5(6E,8Z,11Z,14Z,17Z)-OH(5)/14:0); PC(20:5(6E,8Z,11Z,14Z,17Z)-OH(5)/14:1(9Z)); PC(20:5(6E,8Z,11Z,14Z,17Z)-OH(5)/15:0); PC(20:5(6E,8Z,11Z,14Z,17Z)-OH(5)/16:0); PC(20:5(6E,8Z,11Z,14Z,17Z)-OH(5)/16:1(9Z)); PC(20:5(6E,8Z,11Z,14Z,17Z)-OH(5)/17:0); PC(20:5(6E,8Z,11Z,14Z,17Z)-OH(5)/18:0); PC(20:5(6E,8Z,11Z,14Z,17Z)-OH(5)/18:1(11Z)); PC(20:5(6E,8Z,11Z,14Z,17Z)-OH(5)/18:1(9Z)); PC(20:5(6E,8Z,11Z,14Z,17Z)-OH(5)/18:2(9Z,12Z)); PC(20:5(6E,8Z,11Z,14Z,17Z)-OH(5)/18:3(6Z,9Z,12Z)); PC(20:5(6E,8Z,11Z,14Z,17Z)-OH(5)/18:3(9Z,12Z,15Z)); PC(20:5(6E,8Z,11Z,14Z,17Z)-OH(5)/18:4(6Z,9Z,12Z,15Z)); PC(20:5(6E,8Z,11Z,14Z,17Z)-OH(5)/20:0); PC(20:5(6E,8Z,11Z,14Z,17Z)-OH(5)/20:1(11Z)); PC(20:5(6E,8Z,11Z,14Z,17Z)-OH(5)/20:2(11Z,14Z)); PC(20:5(6E,8Z,11Z,14Z,17Z)-OH(5)/20:3(5Z,8Z,11Z)); PC(20:5(6E,8Z,11Z,14Z,17Z)-OH(5)/20:3(8Z,11Z,14Z)); PC(20:5(6E,8Z,11Z,14Z,17Z)-OH(5)/20:4(5Z,8Z,11Z,14Z)); PC(20:5(6E,8Z,11Z,14Z,17Z)-OH(5)/20:4(8Z,11Z,14Z,17Z)); PC(20:5(6E,8Z,11Z,14Z,17Z)-OH(5)/20:5(5Z,8Z,11Z,14Z,17Z)); PC(20:5(6E,8Z,11Z,14Z,17Z)-OH(5)/22:0); PC(20:5(6E,8Z,11Z,14Z,17Z)-OH(5)/22:1(13Z)); PC(20:5(6E,8Z,11Z,14Z,17Z)-OH(5)/22:2(13Z,16Z)); PC(20:5(6E,8Z,11Z,14Z,17Z)-OH(5)/22:3(10Z,13Z,16Z)); PC(20:5(6E,8Z,11Z,14Z,17Z)-OH(5)/22:4(7Z,10Z,13Z,16Z)); PC(20:5(6E,8Z,11Z,14Z,17Z)-OH(5)/22:5(4Z,7Z,10Z,13Z,16Z)); PC(20:5(6E,8Z,11Z,14Z,17Z)-OH(5)/22:5(7Z,10Z,13Z,16Z,19Z)); PC(20:5(6E,8Z,11Z,14Z,17Z)-OH(5)/22:6(4Z,7Z,10Z,13Z,16Z,19Z)); PC(20:5(6E,8Z,11Z,14Z,17Z)-OH(5)/24:0); PC(20:5(6E,8Z,11Z,14Z,17Z)-OH(5)/24:1(15Z)); PC(20:5(6E,8Z,11Z,14Z,17Z)-OH(5)/2:0); PC(20:5(6E,8Z,11Z,14Z,17Z)-OH(5)/DiMe(11,3)); PC(20:5(6E,8Z,11Z,14Z,17Z)-OH(5)/DiMe(11,5)); PC(20:5(6E,8Z,11Z,14Z,17Z)-OH(5)/DiMe(13,5)); PC(20:5(6E,8Z,11Z,14Z,17Z)-OH(5)/DiMe(9,3)); PC(20:5(6E,8Z,11Z,14Z,17Z)-OH(5)/DiMe(9,5)); PC(20:5(6E,8Z,11Z,14Z,17Z)-OH(5)/P-16:0); PC(20:5(6E,8Z,11Z,14Z,17Z)-OH(5)/P-18:0); PC(20:5(6E,8Z,11Z,14Z,17Z)-OH(5)/P-18:1(11Z)); PC(20:5(6E,8Z,11Z,14Z,17Z)-OH(5)/P-18:1(9Z)); PC(20:5(7Z,9Z,11E,13E,17Z)-3OH(5,6,15)/14:0); PC(20:5(7Z,9Z,11E,13E,17Z)-3OH(5,6,15)/14:1(9Z)); PC(20:5(7Z,9Z,11E,13E,17Z)-3OH(5,6,15)/15:0); PC(20:5(7Z,9Z,11E,13E,17Z)-3OH(5,6,15)/16:0); PC(20:5(7Z,9Z,11E,13E,17Z)-3OH(5,6,15)/16:1(9Z)); PC(20:5(7Z,9Z,11E,13E,17Z)-3OH(5,6,15)/17:0); PC(20:5(7Z,9Z,11E,13E,17Z)-3OH(5,6,15)/18:0); PC(20:5(7Z,9Z,11E,13E,17Z)-3OH(5,6,15)/18:1(11Z)); PC(20:5(7Z,9Z,11E,13E,17Z)-3OH(5,6,15)/18:1(9Z)); PC(20:5(7Z,9Z,11E,13E,17Z)-3OH(5,6,15)/18:2(9Z,12Z)); PC(20:5(7Z,9Z,11E,13E,17Z)-3OH(5,6,15)/18:3(6Z,9Z,12Z)); PC(20:5(7Z,9Z,11E,13E,17Z)-3OH(5,6,15)/18:3(9Z,12Z,15Z)); PC(20:5(7Z,9Z,11E,13E,17Z)-3OH(5,6,15)/18:4(6Z,9Z,12Z,15Z)); PC(20:5(7Z,9Z,11E,13E,17Z)-3OH(5,6,15)/20:0); PC(20:5(7Z,9Z,11E,13E,17Z)-3OH(5,6,15)/20:1(11Z)); PC(20:5(7Z,9Z,11E,13E,17Z)-3OH(5,6,15)/20:2(11Z,14Z)); PC(20:5(7Z,9Z,11E,13E,17Z)-3OH(5,6,15)/20:3(5Z,8Z,11Z)); PC(20:5(7Z,9Z,11E,13E,17Z)-3OH(5,6,15)/20:3(8Z,11Z,14Z)); PC(20:5(7Z,9Z,11E,13E,17Z)-3OH(5,6,15)/20:4(5Z,8Z,11Z,14Z)); PC(20:5(7Z,9Z,11E,13E,17Z)-3OH(5,6,15)/20:4(8Z,11Z,14Z,17Z)); PC(20:5(7Z,9Z,11E,13E,17Z)-3OH(5,6,15)/20:5(5Z,8Z,11Z,14Z,17Z)); PC(20:5(7Z,9Z,11E,13E,17Z)-3OH(5,6,15)/22:0); PC(20:5(7Z,9Z,11E,13E,17Z)-3OH(5,6,15)/22:1(13Z)); PC(20:5(7Z,9Z,11E,13E,17Z)-3OH(5,6,15)/22:2(13Z,16Z)); PC(20:5(7Z,9Z,11E,13E,17Z)-3OH(5,6,15)/22:3(10Z,13Z,16Z)); PC(20:5(7Z,9Z,11E,13E,17Z)-3OH(5,6,15)/22:4(7Z,10Z,13Z,16Z)); PC(20:5(7Z,9Z,11E,13E,17Z)-3OH(5,6,15)/22:5(4Z,7Z,10Z,13Z,16Z)); PC(20:5(7Z,9Z,11E,13E,17Z)-3OH(5,6,15)/22:5(7Z,10Z,13Z,16Z,19Z)); PC(20:5(7Z,9Z,11E,13E,17Z)-3OH(5,6,15)/22:6(4Z,7Z,10Z,13Z,16Z,19Z)); PC(20:5(7Z,9Z,11E,13E,17Z)-3OH(5,6,15)/24:0); PC(20:5(7Z,9Z,11E,13E,17Z)-3OH(5,6,15)/24:1(15Z)); PC(20:5(7Z,9Z,11E,13E,17Z)-3OH(5,6,15)/2:0); PC(20:5(7Z,9Z,11E,13E,17Z)-3OH(5,6,15)/DiMe(11,3)); PC(20:5(7Z,9Z,11E,13E,17Z)-3OH(5,6,15)/DiMe(11,5)); PC(20:5(7Z,9Z,11E,13E,17Z)-3OH(5,6,15)/DiMe(13,5)); PC(20:5(7Z,9Z,11E,13E,17Z)-3OH(5,6,15)/DiMe(9,3)); PC(20:5(7Z,9Z,11E,13E,17Z)-3OH(5,6,15)/DiMe(9,5)); PC(20:5(7Z,9Z,11E,13E,17Z)-3OH(5,6,15)/P-16:0); PC(20:5(7Z,9Z,11E,13E,17Z)-3OH(5,6,15)/P-18:0); PC(20:5(7Z,9Z,11E,13E,17Z)-3OH(5,6,15)/P-18:1(11Z)); PC(20:5(7Z,9Z,11E,13E,17Z)-3OH(5,6,15)/P-18:1(9Z)); PC(22:0/18:1(12Z)-2OH(9,10)); PC(22:0/18:1(12Z)-O(9S,10R)); PC(22:0/18:1(9Z)-O(12,13)); PC(22:0/18:2(10E,12Z)+=O(9)); PC(22:0/18:2(9Z,11E)+=O(13)); PC(22:0/18:3(10,12,15)-OH(9)); PC(22:0/18:3(9,11,15)-OH(13)); PC(22:0/20:3(5Z,11Z,14Z)-O(8,9)); PC(22:0/20:3(5Z,8Z,11Z)-O(14R,15S)); PC(22:0/20:3(5Z,8Z,14Z)-O(11S,12R)); PC(22:0/20:3(6,8,11)-OH(5)); PC(22:0/20:3(8Z,11Z,14Z)-2OH(5,6)); PC(22:0/20:3(8Z,11Z,14Z)-O(5,6)); PC(22:0/20:4(5E,8Z,12Z,14Z)-OH(11R)); PC(22:0/20:4(5Z,7E,11Z,14Z)-OH(9)); PC(22:0/20:4(5Z,8Z,10E,14Z)-OH(12S)); PC(22:0/20:4(5Z,8Z,11Z,13E)+=O(15)); PC(22:0/20:4(5Z,8Z,11Z,13E)-OH(15S)); PC(22:0/20:4(5Z,8Z,11Z,14Z)-OH(16R)); PC(22:0/20:4(5Z,8Z,11Z,14Z)-OH(17)); PC(22:0/20:4(5Z,8Z,11Z,14Z)-OH(18R)); PC(22:0/20:4(5Z,8Z,11Z,14Z)-OH(19S)); PC(22:0/20:4(5Z,8Z,11Z,14Z)-OH(20)); PC(22:0/20:4(6E,8Z,11Z,13E)-2OH(5S,15S)); PC(22:0/20:4(6E,8Z,11Z,14Z)+=O(5)); PC(22:0/20:4(6E,8Z,11Z,14Z)-OH(5S)); PC(22:0/20:4(6Z,8E,10E,14Z)-2OH(5S,12R)); PC(22:0/20:4(7E,9E,11Z,13E)-3OH(5S,6R,15S)); PC(22:0/20:4(8Z,11Z,14Z,17Z)-2OH(5S,6R)); PC(22:0/20:5(5Z,8Z,10E,14Z,17Z)-OH(12)); PC(22:0/20:5(5Z,8Z,11Z,14Z,16E)-OH(18)); PC(22:0/20:5(5Z,8Z,11Z,14Z,16E)-OH(18R)); PC(22:0/20:5(6E,8Z,11Z,14Z,17Z)-OH(5)); PC(22:0/20:5(7Z,9Z,11E,13E,17Z)-3OH(5,6,15)); PC(22:0/22:5(4Z,7Z,10Z,13Z,19Z)-O(16,17)); PC(22:0/22:6(4Z,7Z,10Z,12E,16Z,19Z)-OH(14)); PC(22:0/22:6(4Z,7Z,10Z,13E,15E,19Z)-OH(17)); PC(22:0/22:6(4Z,7Z,11E,13Z,15E,19Z)-2OH(10S,17)); PC(22:0/22:6(4Z,8Z,10Z,13Z,16Z,19Z)-OH(7)); PC(22:0/22:6(5Z,7Z,10Z,13Z,16Z,19Z)-OH(4)); PC(22:0/22:6(5Z,8E,10Z,13Z,15E,19Z)-2OH(7S, 17S)); PC(22:0/5-iso PGF2VI); PC(22:0/6 keto-PGF1alpha); PC(22:0/LTE4); PC(22:0/PGD1); PC(22:0/PGD2); PC(22:0/PGE1); PC(22:0/PGE2); PC(22:0/PGF1alpha); PC(22:0/PGF2alpha); PC(22:0/PGJ2); PC(22:0/TXB2); PC(22:1(13Z)/18:1(12Z)-2OH(9,10)); PC(22:1(13Z)/18:1(12Z)-O(9S,10R)); PC(22:1(13Z)/18:1(9Z)-O(12,13)); PC(22:1(13Z)/18:2(10E,12Z)+=O(9)); PC(22:1(13Z)/18:2(9Z,11E)+=O(13)); PC(22:1(13Z)/18:3(10,12,15)-OH(9)); PC(22:1(13Z)/18:3(9,11,15)-OH(13)); PC(22:1(13Z)/20:3(5Z,11Z,14Z)-O(8,9)); PC(22:1(13Z)/20:3(5Z,8Z,11Z)-O(14R,15S)); PC(22:1(13Z)/20:3(5Z,8Z,14Z)-O(11S,12R)); PC(22:1(13Z)/20:3(6,8,11)-OH(5)); PC(22:1(13Z)/20:3(8Z,11Z,14Z)-2OH(5,6)); PC(22:1(13Z)/20:3(8Z,11Z,14Z)-O(5,6)); PC(22:1(13Z)/20:4(5E,8Z,12Z,14Z)-OH(11R)); PC(22:1(13Z)/20:4(5Z,7E,11Z,14Z)-OH(9)); PC(22:1(13Z)/20:4(5Z,8Z,10E,14Z)-OH(12S)); PC(22:1(13Z)/20:4(5Z,8Z,11Z,13E)+=O(15)); PC(22:1(13Z)/20:4(5Z,8Z,11Z,13E)-OH(15S)); PC(22:1(13Z)/20:4(5Z,8Z,11Z,14Z)-OH(16R)); PC(22:1(13Z)/20:4(5Z,8Z,11Z,14Z)-OH(17)); PC(22:1(13Z)/20:4(5Z,8Z,11Z,14Z)-OH(18R)); PC(22:1(13Z)/20:4(5Z,8Z,11Z,14Z)-OH(19S)); PC(22:1(13Z)/20:4(5Z,8Z,11Z,14Z)-OH(20)); PC(22:1(13Z)/20:4(6E,8Z,11Z,13E)-2OH(5S,15S)); PC(22:1(13Z)/20:4(6E,8Z,11Z,14Z)+=O(5)); PC(22:1(13Z)/20:4(6E,8Z,11Z,14Z)-OH(5S)); PC(22:1(13Z)/20:4(6Z,8E,10E,14Z)-2OH(5S,12R)); PC(22:1(13Z)/20:4(7E,9E,11Z,13E)-3OH(5S,6R,15S)); PC(22:1(13Z)/20:4(8Z,11Z,14Z,17Z)-2OH(5S,6R)); PC(22:1(13Z)/20:5(5Z,8Z,10E,14Z,17Z)-OH(12)); PC(22:1(13Z)/20:5(5Z,8Z,11Z,14Z,16E)-OH(18)); PC(22:1(13Z)/20:5(5Z,8Z,11Z,14Z,16E)-OH(18R)); PC(22:1(13Z)/20:5(6E,8Z,11Z,14Z,17Z)-OH(5)); PC(22:1(13Z)/20:5(7Z,9Z,11E,13E,17Z)-3OH(5,6,15)); PC(22:1(13Z)/22:5(4Z,7Z,10Z,13Z,19Z)-O(16,17)); PC(22:1(13Z)/22:6(4Z,7Z,10Z,12E,16Z,19Z)-OH(14)); PC(22:1(13Z)/22:6(4Z,7Z,10Z,13E,15E,19Z)-OH(17)); PC(22:1(13Z)/22:6(4Z,7Z,11E,13Z,15E,19Z)-2OH(10S,17)); PC(22:1(13Z)/22:6(4Z,8Z,10Z,13Z,16Z,19Z)-OH(7)); PC(22:1(13Z)/22:6(5Z,7Z,10Z,13Z,16Z,19Z)-OH(4)); PC(22:1(13Z)/22:6(5Z,8E,10Z,13Z,15E,19Z)-2OH(7S, 17S)); PC(22:1(13Z)/5-iso PGF2VI); PC(22:1(13Z)/6 keto-PGF1alpha); PC(22:1(13Z)/LTE4); PC(22:1(13Z)/PGD1); PC(22:1(13Z)/PGD2); PC(22:1(13Z)/PGE1); PC(22:1(13Z)/PGE2); PC(22:1(13Z)/PGF1alpha); PC(22:1(13Z)/PGF2alpha); PC(22:1(13Z)/PGJ2); PC(22:1(13Z)/TXB2); PC(22:2(13Z,16Z)/18:1(12Z)-2OH(9,10)); PC(22:2(13Z,16Z)/18:1(12Z)-O(9S,10R)); PC(22:2(13Z,16Z)/18:1(9Z)-O(12,13)); PC(22:2(13Z,16Z)/18:2(10E,12Z)+=O(9)); PC(22:2(13Z,16Z)/18:2(9Z,11E)+=O(13)); PC(22:2(13Z,16Z)/18:3(10,12,15)-OH(9)); PC(22:2(13Z,16Z)/18:3(9,11,15)-OH(13)); PC(22:2(13Z,16Z)/20:3(5Z,11Z,14Z)-O(8,9)); PC(22:2(13Z,16Z)/20:3(5Z,8Z,11Z)-O(14R,15S)); PC(22:2(13Z,16Z)/20:3(5Z,8Z,14Z)-O(11S,12R)); PC(22:2(13Z,16Z)/20:3(6,8,11)-OH(5)); PC(22:2(13Z,16Z)/20:3(8Z,11Z,14Z)-2OH(5,6)); PC(22:2(13Z,16Z)/20:3(8Z,11Z,14Z)-O(5,6)); PC(22:2(13Z,16Z)/20:4(5E,8Z,12Z,14Z)-OH(11R)); PC(22:2(13Z,16Z)/20:4(5Z,7E,11Z,14Z)-OH(9)); PC(22:2(13Z,16Z)/20:4(5Z,8Z,10E,14Z)-OH(12S)); PC(22:2(13Z,16Z)/20:4(5Z,8Z,11Z,13E)+=O(15)); PC(22:2(13Z,16Z)/20:4(5Z,8Z,11Z,13E)-OH(15S)); PC(22:2(13Z,16Z)/20:4(5Z,8Z,11Z,14Z)-OH(16R)); PC(22:2(13Z,16Z)/20:4(5Z,8Z,11Z,14Z)-OH(17)); PC(22:2(13Z,16Z)/20:4(5Z,8Z,11Z,14Z)-OH(18R)); PC(22:2(13Z,16Z)/20:4(5Z,8Z,11Z,14Z)-OH(19S)); PC(22:2(13Z,16Z)/20:4(5Z,8Z,11Z,14Z)-OH(20)); PC(22:2(13Z,16Z)/20:4(6E,8Z,11Z,13E)-2OH(5S,15S)); PC(22:2(13Z,16Z)/20:4(6E,8Z,11Z,14Z)+=O(5)); PC(22:2(13Z,16Z)/20:4(6E,8Z,11Z,14Z)-OH(5S)); PC(22:2(13Z,16Z)/20:4(6Z,8E,10E,14Z)-2OH(5S,12R)); PC(22:2(13Z,16Z)/20:4(7E,9E,11Z,13E)-3OH(5S,6R,15S)); PC(22:2(13Z,16Z)/20:4(8Z,11Z,14Z,17Z)-2OH(5S,6R)); PC(22:2(13Z,16Z)/20:5(5Z,8Z,10E,14Z,17Z)-OH(12)); PC(22:2(13Z,16Z)/20:5(5Z,8Z,11Z,14Z,16E)-OH(18)); PC(22:2(13Z,16Z)/20:5(5Z,8Z,11Z,14Z,16E)-OH(18R)); PC(22:2(13Z,16Z)/20:5(6E,8Z,11Z,14Z,17Z)-OH(5)); PC(22:2(13Z,16Z)/20:5(7Z,9Z,11E,13E,17Z)-3OH(5,6,15)); PC(22:2(13Z,16Z)/22:5(4Z,7Z,10Z,13Z,19Z)-O(16,17)); PC(22:2(13Z,16Z)/22:6(4Z,7Z,10Z,12E,16Z,19Z)-OH(14)); PC(22:2(13Z,16Z)/22:6(4Z,7Z,10Z,13E,15E,19Z)-OH(17)); PC(22:2(13Z,16Z)/22:6(4Z,7Z,11E,13Z,15E,19Z)-2OH(10S,17)); PC(22:2(13Z,16Z)/22:6(4Z,8Z,10Z,13Z,16Z,19Z)-OH(7)); PC(22:2(13Z,16Z)/22:6(5Z,7Z,10Z,13Z,16Z,19Z)-OH(4)); PC(22:2(13Z,16Z)/22:6(5Z,8E,10Z,13Z,15E,19Z)-2OH(7S, 17S)); PC(22:2(13Z,16Z)/5-iso PGF2VI); PC(22:2(13Z,16Z)/6 keto-PGF1alpha); PC(22:2(13Z,16Z)/LTE4); PC(22:2(13Z,16Z)/PGD1); PC(22:2(13Z,16Z)/PGD2); PC(22:2(13Z,16Z)/PGE1); PC(22:2(13Z,16Z)/PGE2); PC(22:2(13Z,16Z)/PGF1alpha); PC(22:2(13Z,16Z)/PGF2alpha); PC(22:2(13Z,16Z)/PGJ2); PC(22:2(13Z,16Z)/TXB2); PC(22:3(10Z,13Z,16Z)/18:1(12Z)-2OH(9,10)); PC(22:3(10Z,13Z,16Z)/18:1(12Z)-O(9S,10R)); PC(22:3(10Z,13Z,16Z)/18:1(9Z)-O(12,13)); PC(22:3(10Z,13Z,16Z)/18:2(10E,12Z)+=O(9)); PC(22:3(10Z,13Z,16Z)/18:2(9Z,11E)+=O(13)); PC(22:3(10Z,13Z,16Z)/18:3(10,12,15)-OH(9)); PC(22:3(10Z,13Z,16Z)/18:3(9,11,15)-OH(13)); PC(22:3(10Z,13Z,16Z)/20:3(5Z,11Z,14Z)-O(8,9)); PC(22:3(10Z,13Z,16Z)/20:3(5Z,8Z,11Z)-O(14R,15S)); PC(22:3(10Z,13Z,16Z)/20:3(5Z,8Z,14Z)-O(11S,12R)); PC(22:3(10Z,13Z,16Z)/20:3(6,8,11)-OH(5)); PC(22:3(10Z,13Z,16Z)/20:3(8Z,11Z,14Z)-2OH(5,6)); PC(22:3(10Z,13Z,16Z)/20:3(8Z,11Z,14Z)-O(5,6)); PC(22:3(10Z,13Z,16Z)/20:4(5E,8Z,12Z,14Z)-OH(11R)); PC(22:3(10Z,13Z,16Z)/20:4(5Z,7E,11Z,14Z)-OH(9)); PC(22:3(10Z,13Z,16Z)/20:4(5Z,8Z,10E,14Z)-OH(12S)); PC(22:3(10Z,13Z,16Z)/20:4(5Z,8Z,11Z,13E)+=O(15)); PC(22:3(10Z,13Z,16Z)/20:4(5Z,8Z,11Z,13E)-OH(15S)); PC(22:3(10Z,13Z,16Z)/20:4(5Z,8Z,11Z,14Z)-OH(16R)); PC(22:3(10Z,13Z,16Z)/20:4(5Z,8Z,11Z,14Z)-OH(17)); PC(22:3(10Z,13Z,16Z)/20:4(5Z,8Z,11Z,14Z)-OH(18R)); PC(22:3(10Z,13Z,16Z)/20:4(5Z,8Z,11Z,14Z)-OH(19S)); PC(22:3(10Z,13Z,16Z)/20:4(5Z,8Z,11Z,14Z)-OH(20)); PC(22:3(10Z,13Z,16Z)/20:4(6E,8Z,11Z,13E)-2OH(5S,15S)); PC(22:3(10Z,13Z,16Z)/20:4(6E,8Z,11Z,14Z)+=O(5)); PC(22:3(10Z,13Z,16Z)/20:4(6E,8Z,11Z,14Z)-OH(5S)); PC(22:3(10Z,13Z,16Z)/20:4(6Z,8E,10E,14Z)-2OH(5S,12R)); PC(22:3(10Z,13Z,16Z)/20:4(7E,9E,11Z,13E)-3OH(5S,6R,15S)); PC(22:3(10Z,13Z,16Z)/20:4(8Z,11Z,14Z,17Z)-2OH(5S,6R)); PC(22:3(10Z,13Z,16Z)/20:5(5Z,8Z,10E,14Z,17Z)-OH(12)); PC(22:3(10Z,13Z,16Z)/20:5(5Z,8Z,11Z,14Z,16E)-OH(18)); PC(22:3(10Z,13Z,16Z)/20:5(5Z,8Z,11Z,14Z,16E)-OH(18R)); PC(22:3(10Z,13Z,16Z)/20:5(6E,8Z,11Z,14Z,17Z)-OH(5)); PC(22:3(10Z,13Z,16Z)/20:5(7Z,9Z,11E,13E,17Z)-3OH(5,6,15)); PC(22:3(10Z,13Z,16Z)/22:5(4Z,7Z,10Z,13Z,19Z)-O(16,17)); PC(22:3(10Z,13Z,16Z)/22:6(4Z,7Z,10Z,12E,16Z,19Z)-OH(14)); PC(22:3(10Z,13Z,16Z)/22:6(4Z,7Z,10Z,13E,15E,19Z)-OH(17)); PC(22:3(10Z,13Z,16Z)/22:6(4Z,7Z,11E,13Z,15E,19Z)-2OH(10S,17)); PC(22:3(10Z,13Z,16Z)/22:6(4Z,8Z,10Z,13Z,16Z,19Z)-OH(7)); PC(22:3(10Z,13Z,16Z)/22:6(5Z,7Z,10Z,13Z,16Z,19Z)-OH(4)); PC(22:3(10Z,13Z,16Z)/22:6(5Z,8E,10Z,13Z,15E,19Z)-2OH(7S, 17S)); PC(22:3(10Z,13Z,16Z)/5-iso PGF2VI); PC(22:3(10Z,13Z,16Z)/6 keto-PGF1alpha); PC(22:3(10Z,13Z,16Z)/LTE4); PC(22:3(10Z,13Z,16Z)/PGD1); PC(22:3(10Z,13Z,16Z)/PGD2); PC(22:3(10Z,13Z,16Z)/PGE1); PC(22:3(10Z,13Z,16Z)/PGE2); PC(22:3(10Z,13Z,16Z)/PGF1alpha); PC(22:3(10Z,13Z,16Z)/PGF2alpha); PC(22:3(10Z,13Z,16Z)/PGJ2); PC(22:3(10Z,13Z,16Z)/TXB2); PC(22:4(7Z,10Z,13Z,16Z)/18:1(12Z)-2OH(9,10)); PC(22:4(7Z,10Z,13Z,16Z)/18:1(12Z)-O(9S,10R)); PC(22:4(7Z,10Z,13Z,16Z)/18:1(9Z)-O(12,13)); PC(22:4(7Z,10Z,13Z,16Z)/18:2(10E,12Z)+=O(9)); PC(22:4(7Z,10Z,13Z,16Z)/18:2(9Z,11E)+=O(13)); PC(22:4(7Z,10Z,13Z,16Z)/18:3(10,12,15)-OH(9)); PC(22:4(7Z,10Z,13Z,16Z)/18:3(9,11,15)-OH(13)); PC(22:4(7Z,10Z,13Z,16Z)/20:3(5Z,11Z,14Z)-O(8,9)); PC(22:4(7Z,10Z,13Z,16Z)/20:3(5Z,8Z,11Z)-O(14R,15S)); PC(22:4(7Z,10Z,13Z,16Z)/20:3(5Z,8Z,14Z)-O(11S,12R)); PC(22:4(7Z,10Z,13Z,16Z)/20:3(6,8,11)-OH(5)); PC(22:4(7Z,10Z,13Z,16Z)/20:3(8Z,11Z,14Z)-2OH(5,6)); PC(22:4(7Z,10Z,13Z,16Z)/20:3(8Z,11Z,14Z)-O(5,6)); PC(22:4(7Z,10Z,13Z,16Z)/20:4(5E,8Z,12Z,14Z)-OH(11R)); PC(22:4(7Z,10Z,13Z,16Z)/20:4(5Z,7E,11Z,14Z)-OH(9)); PC(22:4(7Z,10Z,13Z,16Z)/20:4(5Z,8Z,10E,14Z)-OH(12S)); PC(22:4(7Z,10Z,13Z,16Z)/20:4(5Z,8Z,11Z,13E)+=O(15)); PC(22:4(7Z,10Z,13Z,16Z)/20:4(5Z,8Z,11Z,13E)-OH(15S)); PC(22:4(7Z,10Z,13Z,16Z)/20:4(5Z,8Z,11Z,14Z)-OH(16R)); PC(22:4(7Z,10Z,13Z,16Z)/20:4(5Z,8Z,11Z,14Z)-OH(17)); PC(22:4(7Z,10Z,13Z,16Z)/20:4(5Z,8Z,11Z,14Z)-OH(18R)); PC(22:4(7Z,10Z,13Z,16Z)/20:4(5Z,8Z,11Z,14Z)-OH(19S)); PC(22:4(7Z,10Z,13Z,16Z)/20:4(5Z,8Z,11Z,14Z)-OH(20)); PC(22:4(7Z,10Z,13Z,16Z)/20:4(6E,8Z,11Z,13E)-2OH(5S,15S)); PC(22:4(7Z,10Z,13Z,16Z)/20:4(6E,8Z,11Z,14Z)+=O(5)); PC(22:4(7Z,10Z,13Z,16Z)/20:4(6E,8Z,11Z,14Z)-OH(5S)); PC(22:4(7Z,10Z,13Z,16Z)/20:4(6Z,8E,10E,14Z)-2OH(5S,12R)); PC(22:4(7Z,10Z,13Z,16Z)/20:4(7E,9E,11Z,13E)-3OH(5S,6R,15S)); PC(22:4(7Z,10Z,13Z,16Z)/20:4(8Z,11Z,14Z,17Z)-2OH(5S,6R)); PC(22:4(7Z,10Z,13Z,16Z)/20:5(5Z,8Z,10E,14Z,17Z)-OH(12)); PC(22:4(7Z,10Z,13Z,16Z)/20:5(5Z,8Z,11Z,14Z,16E)-OH(18)); PC(22:4(7Z,10Z,13Z,16Z)/20:5(5Z,8Z,11Z,14Z,16E)-OH(18R)); PC(22:4(7Z,10Z,13Z,16Z)/20:5(6E,8Z,11Z,14Z,17Z)-OH(5)); PC(22:4(7Z,10Z,13Z,16Z)/20:5(7Z,9Z,11E,13E,17Z)-3OH(5,6,15)); PC(22:4(7Z,10Z,13Z,16Z)/22:5(4Z,7Z,10Z,13Z,19Z)-O(16,17)); PC(22:4(7Z,10Z,13Z,16Z)/22:6(4Z,7Z,10Z,12E,16Z,19Z)-OH(14)); PC(22:4(7Z,10Z,13Z,16Z)/22:6(4Z,7Z,10Z,13E,15E,19Z)-OH(17)); PC(22:4(7Z,10Z,13Z,16Z)/22:6(4Z,7Z,11E,13Z,15E,19Z)-2OH(10S,17)); PC(22:4(7Z,10Z,13Z,16Z)/22:6(4Z,8Z,10Z,13Z,16Z,19Z)-OH(7)); PC(22:4(7Z,10Z,13Z,16Z)/22:6(5Z,7Z,10Z,13Z,16Z,19Z)-OH(4)); PC(22:4(7Z,10Z,13Z,16Z)/22:6(5Z,8E,10Z,13Z,15E,19Z)-2OH(7S, 17S))